Pathway: Flagellar assembly - Staphylococcus epidermidis PM221
KEGG pathway sepp02040
Organism: Staphylococcus epidermidis PM221 (Prokaryotes > Bacteria > Bacilli > Staphylococcus)
Projected from a reference pathway through KEGG orthologs, so not all of it need apply to this organism.
Class: Cellular Processes > Cell motility

Genes
  SEB_02000: L-cystine transport system substrate-binding protein [K02424]
  SEB_01268: RNA polymerase primary sigma factor [K03086]
